One subsystem of AGORA2 Salmonella enterica subsp enterica serovar Typhimurium str 4 74, a genome-scale metabolic model of Salmonella enterica subsp enterica serovar Typhimurium str 4 74, version 2.01: 17 reactions and 31 genes.

- ADP + beta-L-Aldose 1-phosphate <-> ADP-aldose + phosphate in the cytosol. ADP:alpha-D-aldose-1-phosphate adenylyltransferase, encoded by WP_001092263.1.
- Amide + H2O <-> R total + Ammonium in the cytosol. Amide hydrolase, encoded by AX02_RS01250 or WP_000800210.1.
- 2,3-bisphosphonato-D-glycerate(5-) + ATP + H+ <-> ADP + Cyclic 2,3-bisphospho-D-glycerate + phosphate in the cytosol. cyclic 2,3-diphosphoglycerate synthase, encoded by AX02_RS19645 or WP_001219245.1.
- L-arginine + Glyceraldehyde 3-phosphate <-> H+ + L-N2-(2-Carboxyethyl)arginine + phosphate in the cytosol. D-Glyceraldehyde 3-phosphate phosphatase, encoded by AX02_RS21725 or WP_000357288.1.
- CO2 + H2O <-> H+ + Bicarbonate in the cytosol. Carboxylic Acid Dissociation (EC 4.2.1.1), encoded by AX02_RS04670 or WP_000651591.1.
- Peptidylproline-(Omega=0) <-> Peptidylproline-(Omega=180) in the cytosol. Peptidylproline Cis-Trans-Isomerase (EC 5.2.1.8), encoded by WP_000969434.1 or WP_000861341.1.
- N-Substituted-Aminoacyl-tRNA + H2O -> N-Substituted-Amino-Acid + tRNA in the cytosol. Aminoacyl-tRNA Aminoacylhydrolase (EC 3.1.1.29), encoded by AX02_RS00415.
- Peptide-2-[3-Carboxy-3-(Methylammonio)Propyl]-L-Histidine + S-Adenosyl-L-homocysteine + H+ <-> Peptide-2-(3-Carboxy-3-Aminopropyl)-L-Histidine + S-Adenosyl-L-methionine in the cytosol. S-Adenosyl-L-Methionine:2- (3-Carboxy-3-Aminopropyl)-L-Histidine Methyltransferase (EC 2.1.1.98), encoded by WP_000068738.1.
- 2-Oxocarboxylate + H+ <-> Aldehyde + CO2 in the cytosol. 2-Oxo-acid carboxy-lyase, encoded by AX02_RS16825.
- Primary alcohol + NAD+ <-> Aldehyde + H+ + NADH in the cytosol. primary_alcohol:NAD+ oxidoreductase, encoded by WP_001058724.1 or WP_044815481.1 or AX02_RS12970 or WP_000864924.1 or AX02_RS03160 or AX02_RS11975.
- 2-Hydroxymethylnaphthalene + NAD+ <-> 2-Naphthaldehyde + H+ + NADH in the cytosol. alcohol:NAD+ oxidoreductase, encoded by AX02_RS11975 or AX02_RS03160 or WP_000864924.1 or AX02_RS12970 or WP_044815481.1 or WP_001058724.1.
- 1-Hydroxymethylnaphthalene + NAD+ <-> 1-Naphthaldehyde + H+ + NADH in the cytosol. alcohol:NAD+ oxidoreductase, encoded by AX02_RS11975 or AX02_RS03160 or WP_000864924.1 or AX02_RS12970 or WP_001058724.1 or WP_044815481.1.
- H2O + Phosphate monoester <-> H+ + alcohol + phosphate in the cytosol. Orthophosphoric-monoester phosphohydrolase (alkaline optimum), encoded by WP_000985572.1 or WP_010988986.1 or WP_000217910.1.
- NAD+ + Peptide diphthamide <-> H+ + Nicotinamide + Peptide N-(ADP-D-ribosyl)diphthamide in the cytosol. NAD+:peptide-diphthamide N-(ADP-D-ribosyl)transferase, encoded by WP_000477838.1 or AX02_RS03600.
- [Acetyl-CoA carboxylase] phosphate + H2O <-> [Acetyl-CoA carboxylase] + H+ + phosphate in the cytosol. [Acetyl-CoA carboxylase] phosphate phosphohydrolase, encoded by WP_000482224.1.
- Hydrogen peroxide + methanol -> formaldehyde + 2 H2O in the cytosol. Peroxidase (Multiple Substrates) (EC 1.11.1.21, 1.11.1.6, 1.11.1.7), encoded by (AX02_RS01185 or WP_000488349.1 or AX02_RS10665 or WP_000019119.1) or (AX02_RS01185 or WP_000244731.1).
- Secondary alcohol + NAD+ <-> H+ + Ketone + NADH in the cytosol. Secondary_alcohol:NAD+ oxidoreductase, encoded by AX02_RS12970 or WP_001058724.1 or WP_044815481.1 or AX02_RS11975 or WP_000864924.1 or AX02_RS03160.

Genes: WP_001092263.1, AX02_RS01250, WP_000800210.1, AX02_RS19645, WP_001219245.1, AX02_RS21725, WP_000357288.1, AX02_RS04670, WP_000651591.1, WP_000969434.1, WP_000861341.1, AX02_RS00415, WP_000068738.1, AX02_RS16825, AX02_RS11975, AX02_RS03160, WP_000864924.1, AX02_RS12970, WP_044815481.1, WP_001058724.1, WP_000985572.1, WP_010988986.1, WP_000217910.1, WP_000477838.1, AX02_RS03600, WP_000482224.1, AX02_RS01185, WP_000488349.1, AX02_RS10665, WP_000019119.1, WP_000244731.1

Subsystem: Miscellaneous